One subsystem of output_orthofinder_from_HS (PaulineGHG/aucomana), a genome-scale metabolic model of an organism or community that the file does not name: 5 reactions and 6 genes.

- L-cysteine + an [L-cysteine desulfurase]-L-cysteine -> L-alanine + an [L-cysteine desulfurase]-S-sulfanyl-L-cysteine in the cytosol. cysteine desulfurase, catalytic subunit CsdA, encoded by (c3381) or (c3056) or (c2075).
- S-adenosyl-L-methionine + a 5-(aminomethyl)-2-thiouridine34 in tRNA -> S-adenosyl-L-homocysteine + a 5-[(methylamino)methyl]-2-thiouridine34 in tRNA + H+ in the cytosol. tRNA U-34 5-methylaminomethyl-2-thiouridine biosynthesis protein MnmC, encoded by (c1512) or (c2870).
- geranyl diphosphate + a 5-[(methylamino)methyl]-2-thiouridine34 in tRNA -> a 5-methylaminomethyl-2-(S-geranyl)thiouridine34 in tRNA + diphosphate in the cytosol. tRNA 2-selenouridine synthase, encoded by c0618.
- a 5-methylaminomethyl-2-(S-geranyl)thiouridine34 in tRNA + selenophosphate -> (2E)-3,7-dimethylocta-2,6-diene-1-thiol + a 5-methylaminomethyl-2-(Se-phospho)selenouridine34 in tRNA in the cytosol. tRNA 2-selenouridine synthase, encoded by c0618.
- a 5-methylaminomethyl-2-(Se-phospho)selenouridine34 in tRNA + H2O -> a 5-methylaminomethyl-2-selenouridine34 in tRNA + phosphate in the cytosol. tRNA 2-selenouridine synthase, encoded by c0618.

Genes: c0618, c3381, c3056, c2075, c1512, c2870

Subsystem: tRNA-uridine 2-thiolation and selenation (bacteria)